One subsystem of Path2Models BMID000000141824, a genome-scale metabolic model of Campylobacter concisus (strain 13826): 3 reactions and 13 genes.
The model assigns no subsystems; reactions are grouped by the KEGG pathway of their KEGG reaction, so a group may be only a fragment of its pathway. Arrows are two-way because the pipeline did not curate directions.

1. 5,10-Methylenetetrahydrofolate:glycine hydroxymethyltransferase, EC 2.1.2.1
   (6R)-5,10-methylenetetrahydrofolate + H2O + glycine <=> L-serine + (6S)-5,6,7,8-tetrahydrofolate  (intracellular)
   Genes: CCC13826_0226 or MetaCyc_GHAC_232_MONOMER or MetaCyc_GHAC_1709_MONOMER

2. L-Asparagine amidohydrolase, EC 3.5.1.1, 3.5.1.38, 3.5.5.4
   NH4(+) + L-aspartate(1-) <=> L-asparagine zwitterion + H2O  (intracellular)
   Genes: CCC13826_0013 or CCC13826_0029 or CCC13826_1009 or CCC13826_0524 or CCC13826_0536 or MetaCyc_GHAC_457_MONOMER or MetaCyc_GHAC_1306_MONOMER

3. L-aspartate:ammonia ligase (AMP-forming), EC 6.3.1.1, 6.3.5.4
   H(+) + diphosphate(3-) + AMP + L-asparagine zwitterion <=> NH4(+) + ATP + L-aspartate(1-)  (intracellular)
   Genes: CCC13826_0013 or CCC13826_0029 or CCC13826_0524 or CCC13826_0536 or CCC13826_1009 or MetaCyc_GHAC_525_MONOMER or MetaCyc_GHAC_1599_MONOMER or MetaCyc_GHAC_1610_MONOMER

Subsystem: Cyanoamino acid metabolism